Peptide metabolism in Escherichia coli SMS 3 5
Subsystem of AGORA2 Escherichia coli SMS 3 5, a genome-scale metabolic model of Escherichia coli SMS 3 5, version 2.01. It holds 18 reactions and 9 genes.

reaction | equation | compartment | EC | gene rule | PMID
ALAASP1c: Hydrolysis of L-alanyl-L-aspartate | L-alanyl-L-aspartate + H2O ⇌ L-alanine + L-aspartate | cytosol | 3.4.11.23 | ECSMS35_RS00900 or ECSMS35_RS23830 or ECSMS35_RS12840 or ECSMS35_RS11090 or ECSMS35_RS01450 or (ECSMS35_RS05625 or ECSMS35_RS04250) or ECSMS35_RS13530 or (ECSMS35_RS24490 or ECSMS35_RS05625 or ECSMS35_RS04250) | -
ALAGLN1c: Hydrolysis of L-alanyl-L-glutamine | L-alanyl-L-glutamine + H2O ⇌ L-alanine + L-glutamine | cytosol | 3.4.11.23 | ECSMS35_RS00900 or ECSMS35_RS23830 or ECSMS35_RS12840 or ECSMS35_RS11090 or ECSMS35_RS01450 or (ECSMS35_RS04250 or ECSMS35_RS05625) or ECSMS35_RS13530 or (ECSMS35_RS05625 or ECSMS35_RS04250 or ECSMS35_RS24490) | -
ALAGLU1c: Hydrolysis of L-alanyl-L-glutamate | L-alanyl-L-glutamate + H2O ⇌ L-alanine + L-glutamate | cytosol | 3.4.11.23 | ECSMS35_RS00900 or ECSMS35_RS23830 or ECSMS35_RS12840 or ECSMS35_RS11090 or ECSMS35_RS01450 or (ECSMS35_RS05625 or ECSMS35_RS04250) or ECSMS35_RS13530 or (ECSMS35_RS04250 or ECSMS35_RS05625 or ECSMS35_RS24490) | -
ALAGLY1c: Hydrolysis of L-alanylglycine | L-alanylglycine + H2O ⇌ L-alanine + Glycine | cytosol | 3.4.11.23 | ECSMS35_RS00900 or ECSMS35_RS23830 or ECSMS35_RS12840 or ECSMS35_RS11090 or ECSMS35_RS01450 or (ECSMS35_RS04250 or ECSMS35_RS05625) or ECSMS35_RS13530 or (ECSMS35_RS05625 or ECSMS35_RS04250 or ECSMS35_RS24490) | -
ALAHIS1c: Hydrolysis of L-alanyl-L-histidine | L-alanyl-L-histidine + H2O ⇌ L-alanine + L-histidine | cytosol | 3.4.11.23 | ECSMS35_RS00900 or ECSMS35_RS23830 or ECSMS35_RS12840 or ECSMS35_RS11090 or ECSMS35_RS01450 or (ECSMS35_RS04250 or ECSMS35_RS05625) or ECSMS35_RS13530 or (ECSMS35_RS24490 or ECSMS35_RS05625 or ECSMS35_RS04250) | -
ALALEU1c: Hydrolysis of L-alanyl-L-leucine | L-alanyl-L-leucine + H2O ⇌ L-alanine + L-leucine | cytosol | 3.4.11.23 | ECSMS35_RS00900 or ECSMS35_RS23830 or ECSMS35_RS12840 or ECSMS35_RS11090 or ECSMS35_RS01450 or (ECSMS35_RS05625 or ECSMS35_RS04250) or ECSMS35_RS13530 or (ECSMS35_RS24490 or ECSMS35_RS05625 or ECSMS35_RS04250) | -
ALATHR1c: Hydrolysis of L-alanyl-L-threonine | L-alanyl-L-threonine + H2O ⇌ L-alanine + L-threonine | cytosol | 3.4.11.23 | ECSMS35_RS00900 or ECSMS35_RS23830 or ECSMS35_RS12840 or ECSMS35_RS11090 or ECSMS35_RS01450 or (ECSMS35_RS05625 or ECSMS35_RS04250) or ECSMS35_RS13530 or (ECSMS35_RS24490 or ECSMS35_RS04250 or ECSMS35_RS05625) | -
METALA1c: Hydrolysis of L-methionyl-L-alanine | H2O + L-methionyl-L-alanine ⇌ L-alanine + L-methionine | cytosol | 3.4.11.23 | ECSMS35_RS00900 or ECSMS35_RS23830 or ECSMS35_RS12840 or ECSMS35_RS11090 or ECSMS35_RS01450 or (ECSMS35_RS04250 or ECSMS35_RS05625) or ECSMS35_RS13530 or (ECSMS35_RS24490 or ECSMS35_RS05625 or ECSMS35_RS04250) | -
GLYMET1c: Hydrolysis of Glycyl-L-methionine | Glycyl-L-methionine + H2O ⇌ Glycine + L-methionine | cytosol | 3.4.11.23 | ECSMS35_RS00900 or ECSMS35_RS23830 or ECSMS35_RS12840 or ECSMS35_RS11090 or ECSMS35_RS01450 or (ECSMS35_RS05625 or ECSMS35_RS04250) or ECSMS35_RS13530 or (ECSMS35_RS05625 or ECSMS35_RS04250 or ECSMS35_RS24490) | -
GLYASN1c: Hydrolysis of Glycyl-L-asparagine | Glycyl-L-asparagine + H2O ⇌ L-asparagine + Glycine | cytosol | 3.4.11.23 | ECSMS35_RS00900 or ECSMS35_RS23830 or ECSMS35_RS12840 or ECSMS35_RS11090 or ECSMS35_RS01450 or (ECSMS35_RS05625 or ECSMS35_RS04250) or ECSMS35_RS13530 or (ECSMS35_RS04250 or ECSMS35_RS05625 or ECSMS35_RS24490) | -
GLYASP1c: Hydrolysis of Glycyl-L-aspartate | Glycyl-L-aspartate + H2O ⇌ L-aspartate + Glycine | cytosol | 3.4.11.23 | ECSMS35_RS00900 or ECSMS35_RS23830 or ECSMS35_RS12840 or ECSMS35_RS11090 or ECSMS35_RS01450 or (ECSMS35_RS04250 or ECSMS35_RS05625) or ECSMS35_RS13530 or (ECSMS35_RS24490 or ECSMS35_RS05625 or ECSMS35_RS04250) | -
GLYGLN1c: Hydrolysis of Glycyl-L-glutamine | Glycyl-L-glutamine + H2O ⇌ L-glutamine + Glycine | cytosol | 3.4.11.23 | ECSMS35_RS00900 or ECSMS35_RS23830 or ECSMS35_RS12840 or ECSMS35_RS11090 or ECSMS35_RS01450 or (ECSMS35_RS05625 or ECSMS35_RS04250) or ECSMS35_RS13530 or (ECSMS35_RS24490 or ECSMS35_RS05625 or ECSMS35_RS04250) | -
GLYGLU1c: Hydrolysis of Glycyl-L-glutamate | Glycyl-L-glutamate + H2O ⇌ L-glutamate + Glycine | cytosol | 3.4.11.23 | ECSMS35_RS00900 or ECSMS35_RS23830 or ECSMS35_RS12840 or ECSMS35_RS11090 or ECSMS35_RS01450 or (ECSMS35_RS05625 or ECSMS35_RS04250) or ECSMS35_RS13530 or (ECSMS35_RS24490 or ECSMS35_RS05625 or ECSMS35_RS04250) | -
GLYLEUHYDROc: Hydrolysis of Glycylleucine | Glycylleucine + H2O ⇌ Glycine + L-leucine | cytosol | 3.4.11.2 | ECSMS35_RS00900 or ECSMS35_RS23830 or ECSMS35_RS12840 or ECSMS35_RS11090 or ECSMS35_RS01450 or (ECSMS35_RS05625 or ECSMS35_RS04250) or ECSMS35_RS13530 or (ECSMS35_RS04250 or ECSMS35_RS05625 or ECSMS35_RS24490) | -
GLYPHEHYc: Hydrolysis of Glycylphenylalanine | Glycylphenylalanine + H2O ⇌ Glycine + L-phenylalanine | cytosol | 3.4.11.2 | ECSMS35_RS00900 or ECSMS35_RS23830 or ECSMS35_RS12840 or ECSMS35_RS11090 or ECSMS35_RS01450 or (ECSMS35_RS05625 or ECSMS35_RS04250) or ECSMS35_RS13530 or (ECSMS35_RS05625 or ECSMS35_RS04250 or ECSMS35_RS24490) | -
GLYPROPRO1c: Hydrolysis of Prolylglycine | Glycylproline + H2O ⇌ Glycine + L-proline | cytosol | 3.4.13.18 | ECSMS35_RS00900 or ECSMS35_RS23830 or ECSMS35_RS12840 or ECSMS35_RS11090 or ECSMS35_RS01450 or (ECSMS35_RS04250 or ECSMS35_RS05625) or ECSMS35_RS13530 or (ECSMS35_RS24490 or ECSMS35_RS04250 or ECSMS35_RS05625) | -
GLYTYR1c: Hydrolysis of Glycyl-L-tyrosine | Glycyl-L-tyrosine + H2O ⇌ Glycine + L-tyrosine | cytosol | 3.4.11.23 | ECSMS35_RS00900 or ECSMS35_RS23830 or ECSMS35_RS12840 or ECSMS35_RS11090 or ECSMS35_RS01450 or (ECSMS35_RS05625 or ECSMS35_RS04250) or ECSMS35_RS13530 or (ECSMS35_RS05625 or ECSMS35_RS04250 or ECSMS35_RS24490) | -
AMPTASEGC: Gly-Cys aminopeptidase | Gly-Cys + H2O → L-cysteine + Glycine | cytosol | - | ECSMS35_RS00900 or ECSMS35_RS23830 or ECSMS35_RS12840 or ECSMS35_RS11090 or ECSMS35_RS01450 or (ECSMS35_RS04250 or ECSMS35_RS05625) or ECSMS35_RS13530 or (ECSMS35_RS04250 or ECSMS35_RS05625 or ECSMS35_RS24490) | -